Organism: Hafnia alvei ATCC 51873
Category: Metabolite Pathway / Metabolic
Propagated by homology from SMP0653541

Summary
The metabolism of 1-Acyl-sn-glycero-3-phosphoethanolamine compounds represents a tightly coordinated sequence of biosynthetic and degradative processes that connect lipid metabolism with central carbon pathways such as glycolysis. The pathway typically begins with the formation of glycerol 3-phosphate, generated through the NADPH-dependent reduction of dihydroxyacetone phosphate (DHAP) by glycerol-3-phosphate dehydrogenase, linking the lipid pathway to glycolytic intermediates. This glycerol 3-phosphate then serves as a foundational scaffold for phospholipid biosynthesis. In the first acylation step, glycerol-3-phosphate acyltransferase transfers an acyl group from a corresponding acyl-CoA (such as lauroyl-, myristoyl-, or palmitoyl-CoA) to the sn-1 position, producing a lysophosphatidic acid (LysoPA) species. A second acyl chain, typically unsaturated, is added at the sn-2 position by 1-acylglycerol-3-phosphate O-acyltransferase, forming a fully acylated phosphatidic acid (PA). This PA is then activated by CDP-diglyceride synthetase using cytidine triphosphate (CTP) to yield CDP-diacylglycerol (CDP-DG), a key intermediate in the biosynthesis of phospholipids. Through the action of phosphatidylserine synthase, L-serine is incorporated to form phosphatidylserine (PS), which is subsequently decarboxylated by phosphatidylserine decarboxylase to produce phosphatidylethanolamine (PE). This PE can then undergo N-acylation of its ethanolamine headgroup, catalyzed by phospholipase A1, which transfers an additional acyl group (often saturated) from an acyl-CoA to form 1-Acyl-sn-glycero-3-phosphoethanolamine (N-acyl-PE). At this point, the N-acyl-PE molecule may function as a membrane-associated signaling or structural lipid. However, it can also be routed back into central metabolism. Glycerophosphoryl diester phosphodiesterase hydrolyzes the compound to yield 1-acyl-sn-glycerol 3-phosphate, ethanolamine, and a proton. The liberated ethanolamine is further catabolized by ethanolamine ammonia-lyase, which converts it into acetaldehyde and ammonia. Acetaldehyde is then oxidized by acetaldehyde dehydrogenase in the presence of NAD⁺ and Coenzyme A to form acetyl-CoA, a core metabolic intermediate that feeds directly into the TCA cycle or glycolysis via the acetyl-CoA.

Pathway: 2-Acyl-sn-glycero-3-phosphoglycerol (N-C18:0) metabolism (SMP0698577)